One subsystem of SRR9220682.asm1 (Gibbons-Lab/2021_microbiome_course_data), a genome-scale metabolic model of an organism or community that the file does not name: 4 reactions and 3 genes.
The model file names no subsystems; reactions are grouped by the subsystem or pathway that their identifiers have in BiGG, VMH, KEGG or MetaCyc, so a group may be only a fragment of its pathway.

reaction | equation | compartment | EC | gene rule | PMID
Deamino-NAD+ nucleotidohydrolase | Deamino-NAD+ + H2O -> AMP + 2 H+ + Nicotinate D-ribonucleotide | cytosol | 3.6.1.22, 3.6.1.9 | k141_47_166 | -
Nicotinate-mononucleotide adenylyltransferase | ATP + Deamino-NAD+ + L-Glutamine + H2O -> AMP + L-Glutamate + H+ + NAD+ + Diphosphate | cytosol | 6.3.5.1 | k141_17_46 | -
Purine nucleoside phosphorylase | Phosphate + N Ribosylnicotinamide <-> H+ + Nicotinamide + Alpha-D-Ribose 1-phosphate | cytosol | 2.4.2.1 | k141_73_121 | -
Nucleotide phosphatase | H+ + Nicotinate + Alpha-D-Ribose 1-phosphate -> Nicotinate D-ribonucleoside + Phosphate | cytosol | 2.4.2.1 | k141_73_121 | -

Genes: k141_47_166, k141_17_46, k141_73_121

Subsystem: NAD Metabolism